One subsystem of ecModel (SysBioChalmers/EnzymeConstrained_humanModels), a genome-scale metabolic model of Homo sapiens: 210 reactions and 93 genes.

- UDP-galactose + ceramide pool => H+ + UDP + D-galactosyl-N-acylsphingosine in the extracellular. N-Acylsphingosine Galactosyltransferase (EC 2.4.1.47), no gene assigned.
- UDP-galactose + ceramide pool => H+ + UDP + D-galactosyl-N-acylsphingosine in the nucleus. N-Acylsphingosine Galactosyltransferase (EC 2.4.1.47), no gene assigned.
- glucosylceramide pool + H2O => pmet_HMR_0787 in the lysosome. (arm), encoded by GBA1 or ENSG00000227074 or ENSG00000227861 or SAPCD1 or ENSG00000229176 or ENSG00000234951 or ENSG00000237918 or ENSG00000262446.
- 7.9365e-06 prot_P04062 [extracellular] + pmet_HMR_0787 [lysosome] => ceramide pool [lysosome] + glucose [lysosome]. (No1), encoded by GBA1.
- pmet_HMR_0787 [lysosome] + 7.9365e-06 prot_Q5SSQ6 [extracellular] => ceramide pool [lysosome] + glucose [lysosome]. (No2), no gene assigned.
- dehydroepiandrosterone sulfate [cytosol] + H2O [cytosol] + 4.2867e-05 prot_P08842 [extracellular] => dehydroepiandrosterone [cytosol] + H+ [cytosol] + sulfate [cytosol]. (No1), encoded by STS.
- H2O + SM pool => pmet_HMR_0797 in the lysosome. (arm), encoded by SMPD3 or SMPD2 or SMPD4 or SMPD1 or ENPP7.
- 6.193e-07 prot_Q9NY59 [extracellular] + pmet_HMR_0797 [lysosome] => ceramide pool [lysosome] + H+ [lysosome] + phosphocholine [lysosome]. (No1), encoded by SMPD3.
- 6.193e-07 prot_O60906 [extracellular] + pmet_HMR_0797 [lysosome] => ceramide pool [lysosome] + H+ [lysosome] + phosphocholine [lysosome]. (No2), encoded by SMPD2.
- 6.193e-07 prot_Q9NXE4 [extracellular] + pmet_HMR_0797 [lysosome] => ceramide pool [lysosome] + H+ [lysosome] + phosphocholine [lysosome]. (No3), encoded by SMPD4.
- 6.193e-07 prot_P17405 [extracellular] + pmet_HMR_0797 [lysosome] => ceramide pool [lysosome] + H+ [lysosome] + phosphocholine [lysosome]. (No4), encoded by SMPD1.
- 6.193e-07 prot_Q6UWV6 [extracellular] + pmet_HMR_0797 [lysosome] => ceramide pool [lysosome] + H+ [lysosome] + phosphocholine [lysosome]. (No5), encoded by ENPP7.
- globoside + H2O => pmet_HMR_0808 in the lysosome. (arm), encoded by HEXB or HEXD or HEXA.
- 2.0032e-07 prot_P07686 [extracellular] + pmet_HMR_0808 [lysosome] => globotriaosylceramide [lysosome] + N-acetylgalactosamine [lysosome]. (No1), encoded by HEXB.
- globotriaosylceramide + H2O => pmet_HMR_0804 in the lysosome. (arm), encoded by HEXB or HEXD or HEXA.
- 2.0032e-07 prot_P07686 [extracellular] + pmet_HMR_0804 [lysosome] => galactose [lysosome] + LacCer pool [lysosome]. (No1), encoded by HEXB.
- 2.0032e-07 prot_Q8WVB3 [extracellular] + pmet_HMR_0804 [lysosome] => galactose [lysosome] + LacCer pool [lysosome]. (No2), encoded by HEXD.
- 2.0032e-07 prot_P06865 [extracellular] + pmet_HMR_0804 [lysosome] => galactose [lysosome] + LacCer pool [lysosome]. (No3), encoded by HEXA.
- 2.0032e-07 prot_Q8WVB3 [extracellular] + pmet_HMR_0808 [lysosome] => globotriaosylceramide [lysosome] + N-acetylgalactosamine [lysosome]. (No2), encoded by HEXD.
- 2.0032e-07 prot_P06865 [extracellular] + pmet_HMR_0808 [lysosome] => globotriaosylceramide [lysosome] + N-acetylgalactosamine [lysosome]. (No3), encoded by HEXA.
- GM1 [lysosome] + H2O [lysosome] + 1.6276e-06 prot_P09848 [extracellular] + 1.6276e-06 prot_P16278 [extracellular] + 1.6276e-06 prot_Q6UWU2 [extracellular] + 1.6276e-06 prot_Q6ZT21 [extracellular] => galactose [lysosome] + GM2 [lysosome]. (No1), encoded by LCT and GLB1L and GLB1 and TMPPE.
- GM2 + GM2A => GM2A-GM2 in the lysosome. HMR 0835, encoded by GM2A.
- GM2A-GM2 + H2O => pmet_HMR_0836 in the lysosome. (arm), encoded by HEXB or HEXD or HEXA.
- 2.0032e-07 prot_P07686 [extracellular] + pmet_HMR_0836 [lysosome] => GM2A [lysosome] + GM3 [lysosome] + N-acetylgalactosamine [lysosome]. (No1), encoded by HEXB.
- GM3 + H2O => pmet_HMR_0826 in the lysosome. (arm), encoded by NEU2 or NEU3 or NEU4 or NEU1 or ENSG00000227129 or ENSG00000234846.
- 1.2077e-05 prot_Q9Y3R4 [extracellular] + pmet_HMR_0826 [lysosome] => LacCer pool [lysosome] + N-acetylneuraminate [lysosome]. (No1), encoded by NEU2.
- 1.2077e-05 prot_Q9UQ49 [extracellular] + pmet_HMR_0826 [lysosome] => LacCer pool [lysosome] + N-acetylneuraminate [lysosome]. (No2), encoded by NEU3.
- 1.2077e-05 prot_Q8WWR8 [extracellular] + pmet_HMR_0826 [lysosome] => LacCer pool [lysosome] + N-acetylneuraminate [lysosome]. (No3), encoded by NEU4.
- 1.2077e-05 prot_Q99519 [extracellular] + pmet_HMR_0826 [lysosome] => LacCer pool [lysosome] + N-acetylneuraminate [lysosome]. (No4), encoded by NEU1.
- 2.0032e-07 prot_Q8WVB3 [extracellular] + pmet_HMR_0836 [lysosome] => GM2A [lysosome] + GM3 [lysosome] + N-acetylgalactosamine [lysosome]. (No2), encoded by HEXD.
- 2.0032e-07 prot_P06865 [extracellular] + pmet_HMR_0836 [lysosome] => GM2A [lysosome] + GM3 [lysosome] + N-acetylgalactosamine [lysosome]. (No3), encoded by HEXA.
- H2O + GM4 => pmet_HMR_0834 in the lysosome. (arm), encoded by NEU2 or TICRR or NEU3 or ENSG00000184494 or NEU4 or NEU1 or ENSG00000223957 or ENSG00000227129 or ENSG00000227315 or ENSG00000228691 or ENSG00000234343 or ENSG00000234846 or ENSG00000277926.
- 1.2077e-05 prot_Q9Y3R4 [extracellular] + pmet_HMR_0834 [lysosome] => D-galactosyl-N-acylsphingosine [lysosome] + H+ [lysosome] + N-acetylneuraminate [lysosome]. (No1), encoded by NEU2.
- D-galactosyl-N-acylsphingosine [lysosome] + PAPS [lysosome] + 0.0002572 prot_Q99999 [extracellular] => PAP [lysosome] + sulfatide [lysosome]. (No1), encoded by GAL3ST1.
- H2O + sulfatide => pmet_HMR_0790 in the lysosome. (arm), encoded by ARSD or ARSA or ARSL.
- 1.6534e-05 prot_P51689 [extracellular] + pmet_HMR_0790 [lysosome] => D-galactosyl-N-acylsphingosine [lysosome] + H+ [lysosome] + sulfate [lysosome]. (No1), encoded by ARSD.
- D-galactosyl-N-acylsphingosine [lysosome] + H2O [lysosome] + 0.00018275 prot_P54803 [extracellular] => ceramide pool [lysosome] + glucose [lysosome]. (No1), encoded by GALC.
- 1.6534e-05 prot_P15289 [extracellular] + pmet_HMR_0790 [lysosome] => D-galactosyl-N-acylsphingosine [lysosome] + H+ [lysosome] + sulfate [lysosome]. (No2), encoded by ARSA.
- 1.6534e-05 prot_P51690 [extracellular] + pmet_HMR_0790 [lysosome] => D-galactosyl-N-acylsphingosine [lysosome] + H+ [lysosome] + sulfate [lysosome]. (No3), encoded by ARSL.
- pmet_HMR_0834 [lysosome] + 1.2077e-05 prot_Q7Z2Z1 [extracellular] => D-galactosyl-N-acylsphingosine [lysosome] + H+ [lysosome] + N-acetylneuraminate [lysosome]. (No2), encoded by TICRR.
- 1.2077e-05 prot_Q9UQ49 [extracellular] + pmet_HMR_0834 [lysosome] => D-galactosyl-N-acylsphingosine [lysosome] + H+ [lysosome] + N-acetylneuraminate [lysosome]. (No3), encoded by NEU3.
- 1.2077e-05 prot_Q99519 [extracellular] + pmet_HMR_0834 [lysosome] => D-galactosyl-N-acylsphingosine [lysosome] + H+ [lysosome] + N-acetylneuraminate [lysosome]. (No4), encoded by ENSG00000184494.
- 1.2077e-05 prot_Q8WWR8 [extracellular] + pmet_HMR_0834 [lysosome] => D-galactosyl-N-acylsphingosine [lysosome] + H+ [lysosome] + N-acetylneuraminate [lysosome]. (No5), encoded by NEU4.
- H2O [lysosome] + psychosine [lysosome] + 0.00018275 prot_P54803 [extracellular] => galactose [lysosome] + sphingosine [lysosome]. (No1), encoded by GALC.
- ceramide pool [cytosol] + UDP-galactose [cytosol] + 0.015246 prot_Q16880 [extracellular] => D-galactosyl-N-acylsphingosine [cytosol] + H+ [cytosol] + UDP [cytosol]. (No1), encoded by UGT8.
- D-galactosyl-N-acylsphingosine + UDP-galactose => pmet_HMR_0924 in the cytosol. (arm), encoded by GLT8D1 or B4GALT7 or PIGV or PIGB or POMGNT1 or B4GALT1 or UGGT2 or GALNTL5 or GALNT7 or B4GALT2 or A4GNT or B4GALT6 or PIGZ or GLT8D2 or B4GALT4 or GCNT7 or STT3A or UGGT1 or B4GALNT3 or PIGM or OGT or GBGT1 or B3GNT7 or B4GALT5 or B4GALT3 or B3GALT2 or B3GALNT2 or POGLUT1 or STT3B or B4GALNT2 or MGAT5B or B3GNT2 or B3GALT1 or FUT9 or POFUT3 or QTGAL or B3GNT4 or B3GNT5 or B3GNT8 or B3GNT3 or FUT7 or B4GALNT4 or B3GALT5 or B3GLCT or ENSG00000189366 or FUT4 or POFUT4 or B3GNT6 or GLT6D1 or MGAT4D or B3GNT9 or ALG1L2.
- 5.4616e-08 prot_Q68CQ7 [extracellular] + pmet_HMR_0924 [cytosol] => digalactosylceramide [cytosol] + H+ [cytosol] + UDP [cytosol]. (No1), encoded by GLT8D1.
- 5.4616e-08 prot_Q9UBV7 [extracellular] + pmet_HMR_0924 [cytosol] => digalactosylceramide [cytosol] + H+ [cytosol] + UDP [cytosol]. (No2), encoded by B4GALT7.
- 5.4616e-08 prot_Q9NUD9 [extracellular] + pmet_HMR_0924 [cytosol] => digalactosylceramide [cytosol] + H+ [cytosol] + UDP [cytosol]. (No3), encoded by PIGV.
- 5.4616e-08 prot_Q92521 [extracellular] + pmet_HMR_0924 [cytosol] => digalactosylceramide [cytosol] + H+ [cytosol] + UDP [cytosol]. (No4), encoded by PIGB.
- 5.4616e-08 prot_Q8WZA1 [extracellular] + pmet_HMR_0924 [cytosol] => digalactosylceramide [cytosol] + H+ [cytosol] + UDP [cytosol]. (No5), encoded by POMGNT1.
- 5.4616e-08 prot_P15291 [extracellular] + pmet_HMR_0924 [cytosol] => digalactosylceramide [cytosol] + H+ [cytosol] + UDP [cytosol]. (No6), encoded by B4GALT1.
- 5.4616e-08 prot_Q9NYU1 [extracellular] + pmet_HMR_0924 [cytosol] => digalactosylceramide [cytosol] + H+ [cytosol] + UDP [cytosol]. (No7), encoded by UGGT2.
- 5.4616e-08 prot_Q7Z4T8 [extracellular] + pmet_HMR_0924 [cytosol] => digalactosylceramide [cytosol] + H+ [cytosol] + UDP [cytosol]. (No8), encoded by GALNTL5.
- 5.4616e-08 prot_Q86SF2 [extracellular] + pmet_HMR_0924 [cytosol] => digalactosylceramide [cytosol] + H+ [cytosol] + UDP [cytosol]. (No9), encoded by GALNT7.
- 5.4616e-08 prot_O60909 [extracellular] + pmet_HMR_0924 [cytosol] => digalactosylceramide [cytosol] + H+ [cytosol] + UDP [cytosol]. (No10), encoded by B4GALT2.
- 5.4616e-08 prot_Q9UNA3 [extracellular] + pmet_HMR_0924 [cytosol] => digalactosylceramide [cytosol] + H+ [cytosol] + UDP [cytosol]. (No11), encoded by A4GNT.
- 5.4616e-08 prot_Q9UBX8 [extracellular] + pmet_HMR_0924 [cytosol] => digalactosylceramide [cytosol] + H+ [cytosol] + UDP [cytosol]. (No12), encoded by B4GALT6.
- 5.4616e-08 prot_Q86VD9 [extracellular] + pmet_HMR_0924 [cytosol] => digalactosylceramide [cytosol] + H+ [cytosol] + UDP [cytosol]. (No13), encoded by PIGZ.
- 5.4616e-08 prot_Q9H1C3 [extracellular] + pmet_HMR_0924 [cytosol] => digalactosylceramide [cytosol] + H+ [cytosol] + UDP [cytosol]. (No14), encoded by GLT8D2.
- 7.716e-05 prot_O60513 [extracellular] + pmet_HMR_0924 [cytosol] => digalactosylceramide [cytosol] + H+ [cytosol] + UDP [cytosol]. (No15), encoded by B4GALT4.
- 5.4616e-08 prot_Q6ZNI0 [extracellular] + pmet_HMR_0924 [cytosol] => digalactosylceramide [cytosol] + H+ [cytosol] + UDP [cytosol]. (No16), encoded by GCNT7.
- 0.024172 prot_P46977 [extracellular] + pmet_HMR_0924 [cytosol] => digalactosylceramide [cytosol] + H+ [cytosol] + UDP [cytosol]. (No17), encoded by STT3A.
- 5.4616e-08 prot_Q9NYU2 [extracellular] + pmet_HMR_0924 [cytosol] => digalactosylceramide [cytosol] + H+ [cytosol] + UDP [cytosol]. (No18), encoded by UGGT1.
- 5.4616e-08 prot_Q6L9W6 [extracellular] + pmet_HMR_0924 [cytosol] => digalactosylceramide [cytosol] + H+ [cytosol] + UDP [cytosol]. (No19), encoded by B4GALNT3.
- 5.4616e-08 prot_Q9H3S5 [extracellular] + pmet_HMR_0924 [cytosol] => digalactosylceramide [cytosol] + H+ [cytosol] + UDP [cytosol]. (No20), encoded by PIGM.
- 0.00011201 prot_O15294 [extracellular] + pmet_HMR_0924 [cytosol] => digalactosylceramide [cytosol] + H+ [cytosol] + UDP [cytosol]. (No21), encoded by OGT.
- 5.4616e-08 prot_Q8N5D6 [extracellular] + pmet_HMR_0924 [cytosol] => digalactosylceramide [cytosol] + H+ [cytosol] + UDP [cytosol]. (No22), encoded by GBGT1.
- 5.4616e-08 prot_Q8NFL0 [extracellular] + pmet_HMR_0924 [cytosol] => digalactosylceramide [cytosol] + H+ [cytosol] + UDP [cytosol]. (No23), encoded by B3GNT7.
- 5.4616e-08 prot_O43286 [extracellular] + pmet_HMR_0924 [cytosol] => digalactosylceramide [cytosol] + H+ [cytosol] + UDP [cytosol]. (No24), encoded by B4GALT5.
- 5.4616e-08 prot_O60512 [extracellular] + pmet_HMR_0924 [cytosol] => digalactosylceramide [cytosol] + H+ [cytosol] + UDP [cytosol]. (No25), encoded by B4GALT3.
- 5.4616e-08 prot_O43825 [extracellular] + pmet_HMR_0924 [cytosol] => digalactosylceramide [cytosol] + H+ [cytosol] + UDP [cytosol]. (No26), encoded by B3GALT2.
- 5.4616e-08 prot_Q8NCR0 [extracellular] + pmet_HMR_0924 [cytosol] => digalactosylceramide [cytosol] + H+ [cytosol] + UDP [cytosol]. (No27), encoded by B3GALNT2.
- 0.0076523 prot_Q8NBL1 [extracellular] + pmet_HMR_0924 [cytosol] => digalactosylceramide [cytosol] + H+ [cytosol] + UDP [cytosol]. (No28), encoded by POGLUT1.
- 0.024172 prot_Q8TCJ2 [extracellular] + pmet_HMR_0924 [cytosol] => digalactosylceramide [cytosol] + H+ [cytosol] + UDP [cytosol]. (No29), encoded by STT3B.
- 5.4616e-08 prot_Q8NHY0 [extracellular] + pmet_HMR_0924 [cytosol] => digalactosylceramide [cytosol] + H+ [cytosol] + UDP [cytosol]. (No30), encoded by B4GALNT2.
- 1.3774e-06 prot_Q3V5L5 [extracellular] + pmet_HMR_0924 [cytosol] => digalactosylceramide [cytosol] + H+ [cytosol] + UDP [cytosol]. (No31), encoded by MGAT5B.
- 0.0015694 prot_Q9NY97 [extracellular] + pmet_HMR_0924 [cytosol] => digalactosylceramide [cytosol] + H+ [cytosol] + UDP [cytosol]. (No32), encoded by B3GNT2.
- 5.4616e-08 prot_Q9Y5Z6 [extracellular] + pmet_HMR_0924 [cytosol] => digalactosylceramide [cytosol] + H+ [cytosol] + UDP [cytosol]. (No33), encoded by B3GALT1.
- 5.4616e-08 prot_Q9Y231 [extracellular] + pmet_HMR_0924 [cytosol] => digalactosylceramide [cytosol] + H+ [cytosol] + UDP [cytosol]. (No34), encoded by FUT9.
- 5.4616e-08 prot_Q6P4F1 [extracellular] + pmet_HMR_0924 [cytosol] => digalactosylceramide [cytosol] + H+ [cytosol] + UDP [cytosol]. (No35), encoded by POFUT3.
- 5.4616e-08 prot_Q67FW5 [extracellular] + pmet_HMR_0924 [cytosol] => digalactosylceramide [cytosol] + H+ [cytosol] + UDP [cytosol]. (No36), encoded by QTGAL.
- 0.0015694 prot_Q9C0J1 [extracellular] + pmet_HMR_0924 [cytosol] => digalactosylceramide [cytosol] + H+ [cytosol] + UDP [cytosol]. (No37), encoded by B3GNT4.
- 5.4616e-08 prot_Q9BYG0 [extracellular] + pmet_HMR_0924 [cytosol] => digalactosylceramide [cytosol] + H+ [cytosol] + UDP [cytosol]. (No38), encoded by B3GNT5.
- 5.4616e-08 prot_Q7Z7M8 [extracellular] + pmet_HMR_0924 [cytosol] => digalactosylceramide [cytosol] + H+ [cytosol] + UDP [cytosol]. (No39), encoded by B3GNT8.
- 0.0015694 prot_Q9Y2A9 [extracellular] + pmet_HMR_0924 [cytosol] => digalactosylceramide [cytosol] + H+ [cytosol] + UDP [cytosol]. (No40), encoded by B3GNT3.
- 5.4616e-08 prot_Q11130 [extracellular] + pmet_HMR_0924 [cytosol] => digalactosylceramide [cytosol] + H+ [cytosol] + UDP [cytosol]. (No41), encoded by FUT7.
- 5.4616e-08 prot_Q76KP1 [extracellular] + pmet_HMR_0924 [cytosol] => digalactosylceramide [cytosol] + H+ [cytosol] + UDP [cytosol]. (No42), encoded by B4GALNT4.
- 5.4616e-08 prot_Q9Y2C3 [extracellular] + pmet_HMR_0924 [cytosol] => digalactosylceramide [cytosol] + H+ [cytosol] + UDP [cytosol]. (No43), encoded by B3GALT5.
- 5.4616e-08 prot_Q6Y288 [extracellular] + pmet_HMR_0924 [cytosol] => digalactosylceramide [cytosol] + H+ [cytosol] + UDP [cytosol]. (No44), encoded by B3GLCT.
- 5.4616e-08 prot_Q6GMV1 [extracellular] + pmet_HMR_0924 [cytosol] => digalactosylceramide [cytosol] + H+ [cytosol] + UDP [cytosol]. (No45), encoded by ENSG00000189366.
- 5.4616e-08 prot_P22083 [extracellular] + pmet_HMR_0924 [cytosol] => digalactosylceramide [cytosol] + H+ [cytosol] + UDP [cytosol]. (No46), encoded by FUT4.
- 5.4616e-08 prot_Q495W5 [extracellular] + pmet_HMR_0924 [cytosol] => digalactosylceramide [cytosol] + H+ [cytosol] + UDP [cytosol]. (No47), encoded by POFUT4.
- 3.9739 prot_Q6ZMB0 [extracellular] + pmet_HMR_0924 [cytosol] => digalactosylceramide [cytosol] + H+ [cytosol] + UDP [cytosol]. (No48), encoded by B3GNT6.
- 5.4616e-08 prot_Q7Z4J2 [extracellular] + pmet_HMR_0924 [cytosol] => digalactosylceramide [cytosol] + H+ [cytosol] + UDP [cytosol]. (No49), encoded by GLT6D1.
- 5.4616e-08 prot_A6NG13 [extracellular] + pmet_HMR_0924 [cytosol] => digalactosylceramide [cytosol] + H+ [cytosol] + UDP [cytosol]. (No50), encoded by MGAT4D.
- ceramide pool [Golgi apparatus] + UDP-galactose [Golgi apparatus] + 0.015246 prot_Q16880 [extracellular] => D-galactosyl-N-acylsphingosine [Golgi apparatus] + H+ [Golgi apparatus] + UDP [Golgi apparatus]. (No1), encoded by UGT8.
- D-galactosyl-N-acylsphingosine + UDP-galactose => pmet_HMR_0925 in the Golgi apparatus. (arm), encoded by GLT8D1 or B4GALT7 or PIGV or PIGB or POMGNT1 or B4GALT1 or UGGT2 or GALNTL5 or GALNT7 or B4GALT2 or A4GNT or B4GALT6 or PIGZ or GLT8D2 or B4GALT4 or GCNT7 or STT3A or UGGT1 or B4GALNT3 or PIGM or OGT or GBGT1 or B3GNT7 or B4GALT5 or B4GALT3 or B3GALT2 or B3GALNT2 or POGLUT1 or STT3B or B4GALNT2 or MGAT5B or B3GNT2 or B3GALT1 or FUT9 or POFUT3 or QTGAL or B3GNT4 or B3GNT5 or B3GNT8 or B3GNT3 or FUT7 or B4GALNT4 or B3GALT5 or B3GLCT or ENSG00000189366 or FUT4 or POFUT4 or B3GNT6 or GLT6D1 or MGAT4D or B3GNT9 or ALG1L2.
- 5.4616e-08 prot_Q68CQ7 [extracellular] + pmet_HMR_0925 [Golgi apparatus] => digalactosylceramide [Golgi apparatus] + H+ [Golgi apparatus] + UDP [Golgi apparatus]. (No1), encoded by GLT8D1.
- 5.4616e-08 prot_Q9UBV7 [extracellular] + pmet_HMR_0925 [Golgi apparatus] => digalactosylceramide [Golgi apparatus] + H+ [Golgi apparatus] + UDP [Golgi apparatus]. (No2), encoded by B4GALT7.
- 5.4616e-08 prot_Q9NUD9 [extracellular] + pmet_HMR_0925 [Golgi apparatus] => digalactosylceramide [Golgi apparatus] + H+ [Golgi apparatus] + UDP [Golgi apparatus]. (No3), encoded by PIGV.
- 5.4616e-08 prot_Q92521 [extracellular] + pmet_HMR_0925 [Golgi apparatus] => digalactosylceramide [Golgi apparatus] + H+ [Golgi apparatus] + UDP [Golgi apparatus]. (No4), encoded by PIGB.
- 5.4616e-08 prot_Q8WZA1 [extracellular] + pmet_HMR_0925 [Golgi apparatus] => digalactosylceramide [Golgi apparatus] + H+ [Golgi apparatus] + UDP [Golgi apparatus]. (No5), encoded by POMGNT1.
- 5.4616e-08 prot_P15291 [extracellular] + pmet_HMR_0925 [Golgi apparatus] => digalactosylceramide [Golgi apparatus] + H+ [Golgi apparatus] + UDP [Golgi apparatus]. (No6), encoded by B4GALT1.
- 5.4616e-08 prot_Q9NYU1 [extracellular] + pmet_HMR_0925 [Golgi apparatus] => digalactosylceramide [Golgi apparatus] + H+ [Golgi apparatus] + UDP [Golgi apparatus]. (No7), encoded by UGGT2.
- 5.4616e-08 prot_Q7Z4T8 [extracellular] + pmet_HMR_0925 [Golgi apparatus] => digalactosylceramide [Golgi apparatus] + H+ [Golgi apparatus] + UDP [Golgi apparatus]. (No8), encoded by GALNTL5.
- 5.4616e-08 prot_Q86SF2 [extracellular] + pmet_HMR_0925 [Golgi apparatus] => digalactosylceramide [Golgi apparatus] + H+ [Golgi apparatus] + UDP [Golgi apparatus]. (No9), encoded by GALNT7.
- 5.4616e-08 prot_O60909 [extracellular] + pmet_HMR_0925 [Golgi apparatus] => digalactosylceramide [Golgi apparatus] + H+ [Golgi apparatus] + UDP [Golgi apparatus]. (No10), encoded by B4GALT2.
- 5.4616e-08 prot_Q9UNA3 [extracellular] + pmet_HMR_0925 [Golgi apparatus] => digalactosylceramide [Golgi apparatus] + H+ [Golgi apparatus] + UDP [Golgi apparatus]. (No11), encoded by A4GNT.
- 5.4616e-08 prot_Q9UBX8 [extracellular] + pmet_HMR_0925 [Golgi apparatus] => digalactosylceramide [Golgi apparatus] + H+ [Golgi apparatus] + UDP [Golgi apparatus]. (No12), encoded by B4GALT6.
- 5.4616e-08 prot_Q86VD9 [extracellular] + pmet_HMR_0925 [Golgi apparatus] => digalactosylceramide [Golgi apparatus] + H+ [Golgi apparatus] + UDP [Golgi apparatus]. (No13), encoded by PIGZ.
- 5.4616e-08 prot_Q9H1C3 [extracellular] + pmet_HMR_0925 [Golgi apparatus] => digalactosylceramide [Golgi apparatus] + H+ [Golgi apparatus] + UDP [Golgi apparatus]. (No14), encoded by GLT8D2.
- 7.716e-05 prot_O60513 [extracellular] + pmet_HMR_0925 [Golgi apparatus] => digalactosylceramide [Golgi apparatus] + H+ [Golgi apparatus] + UDP [Golgi apparatus]. (No15), encoded by B4GALT4.
- 5.4616e-08 prot_Q6ZNI0 [extracellular] + pmet_HMR_0925 [Golgi apparatus] => digalactosylceramide [Golgi apparatus] + H+ [Golgi apparatus] + UDP [Golgi apparatus]. (No16), encoded by GCNT7.
- 0.024172 prot_P46977 [extracellular] + pmet_HMR_0925 [Golgi apparatus] => digalactosylceramide [Golgi apparatus] + H+ [Golgi apparatus] + UDP [Golgi apparatus]. (No17), encoded by STT3A.
- 5.4616e-08 prot_Q9NYU2 [extracellular] + pmet_HMR_0925 [Golgi apparatus] => digalactosylceramide [Golgi apparatus] + H+ [Golgi apparatus] + UDP [Golgi apparatus]. (No18), encoded by UGGT1.
- 5.4616e-08 prot_Q6L9W6 [extracellular] + pmet_HMR_0925 [Golgi apparatus] => digalactosylceramide [Golgi apparatus] + H+ [Golgi apparatus] + UDP [Golgi apparatus]. (No19), encoded by B4GALNT3.
- 5.4616e-08 prot_Q9H3S5 [extracellular] + pmet_HMR_0925 [Golgi apparatus] => digalactosylceramide [Golgi apparatus] + H+ [Golgi apparatus] + UDP [Golgi apparatus]. (No20), encoded by PIGM.
- 0.00011201 prot_O15294 [extracellular] + pmet_HMR_0925 [Golgi apparatus] => digalactosylceramide [Golgi apparatus] + H+ [Golgi apparatus] + UDP [Golgi apparatus]. (No21), encoded by OGT.
- 5.4616e-08 prot_Q8N5D6 [extracellular] + pmet_HMR_0925 [Golgi apparatus] => digalactosylceramide [Golgi apparatus] + H+ [Golgi apparatus] + UDP [Golgi apparatus]. (No22), encoded by GBGT1.
- 5.4616e-08 prot_Q8NFL0 [extracellular] + pmet_HMR_0925 [Golgi apparatus] => digalactosylceramide [Golgi apparatus] + H+ [Golgi apparatus] + UDP [Golgi apparatus]. (No23), encoded by B3GNT7.
- 5.4616e-08 prot_O43286 [extracellular] + pmet_HMR_0925 [Golgi apparatus] => digalactosylceramide [Golgi apparatus] + H+ [Golgi apparatus] + UDP [Golgi apparatus]. (No24), encoded by B4GALT5.
- 5.4616e-08 prot_O60512 [extracellular] + pmet_HMR_0925 [Golgi apparatus] => digalactosylceramide [Golgi apparatus] + H+ [Golgi apparatus] + UDP [Golgi apparatus]. (No25), encoded by B4GALT3.
- 5.4616e-08 prot_O43825 [extracellular] + pmet_HMR_0925 [Golgi apparatus] => digalactosylceramide [Golgi apparatus] + H+ [Golgi apparatus] + UDP [Golgi apparatus]. (No26), encoded by B3GALT2.
- 5.4616e-08 prot_Q8NCR0 [extracellular] + pmet_HMR_0925 [Golgi apparatus] => digalactosylceramide [Golgi apparatus] + H+ [Golgi apparatus] + UDP [Golgi apparatus]. (No27), encoded by B3GALNT2.
- 0.0076523 prot_Q8NBL1 [extracellular] + pmet_HMR_0925 [Golgi apparatus] => digalactosylceramide [Golgi apparatus] + H+ [Golgi apparatus] + UDP [Golgi apparatus]. (No28), encoded by POGLUT1.
- 0.024172 prot_Q8TCJ2 [extracellular] + pmet_HMR_0925 [Golgi apparatus] => digalactosylceramide [Golgi apparatus] + H+ [Golgi apparatus] + UDP [Golgi apparatus]. (No29), encoded by STT3B.
- 5.4616e-08 prot_Q8NHY0 [extracellular] + pmet_HMR_0925 [Golgi apparatus] => digalactosylceramide [Golgi apparatus] + H+ [Golgi apparatus] + UDP [Golgi apparatus]. (No30), encoded by B4GALNT2.
- 1.3774e-06 prot_Q3V5L5 [extracellular] + pmet_HMR_0925 [Golgi apparatus] => digalactosylceramide [Golgi apparatus] + H+ [Golgi apparatus] + UDP [Golgi apparatus]. (No31), encoded by MGAT5B.
- 0.0015694 prot_Q9NY97 [extracellular] + pmet_HMR_0925 [Golgi apparatus] => digalactosylceramide [Golgi apparatus] + H+ [Golgi apparatus] + UDP [Golgi apparatus]. (No32), encoded by B3GNT2.
- 5.4616e-08 prot_Q9Y5Z6 [extracellular] + pmet_HMR_0925 [Golgi apparatus] => digalactosylceramide [Golgi apparatus] + H+ [Golgi apparatus] + UDP [Golgi apparatus]. (No33), encoded by B3GALT1.
- 5.4616e-08 prot_Q9Y231 [extracellular] + pmet_HMR_0925 [Golgi apparatus] => digalactosylceramide [Golgi apparatus] + H+ [Golgi apparatus] + UDP [Golgi apparatus]. (No34), encoded by FUT9.
- 5.4616e-08 prot_Q6P4F1 [extracellular] + pmet_HMR_0925 [Golgi apparatus] => digalactosylceramide [Golgi apparatus] + H+ [Golgi apparatus] + UDP [Golgi apparatus]. (No35), encoded by POFUT3.
- 5.4616e-08 prot_Q67FW5 [extracellular] + pmet_HMR_0925 [Golgi apparatus] => digalactosylceramide [Golgi apparatus] + H+ [Golgi apparatus] + UDP [Golgi apparatus]. (No36), encoded by QTGAL.
- 0.0015694 prot_Q9C0J1 [extracellular] + pmet_HMR_0925 [Golgi apparatus] => digalactosylceramide [Golgi apparatus] + H+ [Golgi apparatus] + UDP [Golgi apparatus]. (No37), encoded by B3GNT4.
- 5.4616e-08 prot_Q9BYG0 [extracellular] + pmet_HMR_0925 [Golgi apparatus] => digalactosylceramide [Golgi apparatus] + H+ [Golgi apparatus] + UDP [Golgi apparatus]. (No38), encoded by B3GNT5.
- 5.4616e-08 prot_Q7Z7M8 [extracellular] + pmet_HMR_0925 [Golgi apparatus] => digalactosylceramide [Golgi apparatus] + H+ [Golgi apparatus] + UDP [Golgi apparatus]. (No39), encoded by B3GNT8.
- 0.0015694 prot_Q9Y2A9 [extracellular] + pmet_HMR_0925 [Golgi apparatus] => digalactosylceramide [Golgi apparatus] + H+ [Golgi apparatus] + UDP [Golgi apparatus]. (No40), encoded by B3GNT3.
- 5.4616e-08 prot_Q11130 [extracellular] + pmet_HMR_0925 [Golgi apparatus] => digalactosylceramide [Golgi apparatus] + H+ [Golgi apparatus] + UDP [Golgi apparatus]. (No41), encoded by FUT7.
- 5.4616e-08 prot_Q76KP1 [extracellular] + pmet_HMR_0925 [Golgi apparatus] => digalactosylceramide [Golgi apparatus] + H+ [Golgi apparatus] + UDP [Golgi apparatus]. (No42), encoded by B4GALNT4.
- 5.4616e-08 prot_Q9Y2C3 [extracellular] + pmet_HMR_0925 [Golgi apparatus] => digalactosylceramide [Golgi apparatus] + H+ [Golgi apparatus] + UDP [Golgi apparatus]. (No43), encoded by B3GALT5.
- 5.4616e-08 prot_Q6Y288 [extracellular] + pmet_HMR_0925 [Golgi apparatus] => digalactosylceramide [Golgi apparatus] + H+ [Golgi apparatus] + UDP [Golgi apparatus]. (No44), encoded by B3GLCT.
- 5.4616e-08 prot_Q6GMV1 [extracellular] + pmet_HMR_0925 [Golgi apparatus] => digalactosylceramide [Golgi apparatus] + H+ [Golgi apparatus] + UDP [Golgi apparatus]. (No45), encoded by ENSG00000189366.
- 5.4616e-08 prot_P22083 [extracellular] + pmet_HMR_0925 [Golgi apparatus] => digalactosylceramide [Golgi apparatus] + H+ [Golgi apparatus] + UDP [Golgi apparatus]. (No46), encoded by FUT4.
- 5.4616e-08 prot_Q495W5 [extracellular] + pmet_HMR_0925 [Golgi apparatus] => digalactosylceramide [Golgi apparatus] + H+ [Golgi apparatus] + UDP [Golgi apparatus]. (No47), encoded by POFUT4.
- 3.9739 prot_Q6ZMB0 [extracellular] + pmet_HMR_0925 [Golgi apparatus] => digalactosylceramide [Golgi apparatus] + H+ [Golgi apparatus] + UDP [Golgi apparatus]. (No48), encoded by B3GNT6.
- 5.4616e-08 prot_Q7Z4J2 [extracellular] + pmet_HMR_0925 [Golgi apparatus] => digalactosylceramide [Golgi apparatus] + H+ [Golgi apparatus] + UDP [Golgi apparatus]. (No49), encoded by GLT6D1.
- 5.4616e-08 prot_A6NG13 [extracellular] + pmet_HMR_0925 [Golgi apparatus] => digalactosylceramide [Golgi apparatus] + H+ [Golgi apparatus] + UDP [Golgi apparatus]. (No50), encoded by MGAT4D.
- ceramide pool [endoplasmic reticulum] + UDP-galactose [endoplasmic reticulum] + 0.015246 prot_Q16880 [extracellular] => D-galactosyl-N-acylsphingosine [endoplasmic reticulum] + H+ [endoplasmic reticulum] + UDP [endoplasmic reticulum]. (No1), encoded by UGT8.
- glucosylceramide pool + UDP-galactose => pmet_HMR_0926 in the cytosol. (arm), encoded by GLT8D1 or B4GALT7 or PIGV or PIGB or POMGNT1 or B4GALT1 or UGGT2 or GALNTL5 or GALNT7 or B4GALT2 or A4GNT or B4GALT6 or PIGZ or GLT8D2 or B4GALT4 or GCNT7 or STT3A or UGGT1 or B4GALNT3 or PIGM or OGT or GBGT1 or B3GNT7 or B4GALT5 or B4GALT3 or B3GALT2 or B3GALNT2 or POGLUT1 or STT3B or B4GALNT2 or MGAT5B or B3GNT2 or B3GALT1 or FUT9 or POFUT3 or QTGAL or B3GNT4 or B3GNT5 or B3GNT8 or B3GNT3 or FUT7 or B4GALNT4 or B3GALT5 or B3GLCT or ENSG00000189366 or FUT4 or POFUT4 or B3GNT6 or GLT6D1 or MGAT4D or B3GNT9 or ALG1L2.
- 5.4616e-08 prot_Q68CQ7 [extracellular] + pmet_HMR_0926 [cytosol] => H+ [cytosol] + LacCer pool [cytosol] + UDP [cytosol]. (No1), encoded by GLT8D1.
- 5.4616e-08 prot_Q9UBV7 [extracellular] + pmet_HMR_0926 [cytosol] => H+ [cytosol] + LacCer pool [cytosol] + UDP [cytosol]. (No2), encoded by B4GALT7.
- 5.4616e-08 prot_Q9NUD9 [extracellular] + pmet_HMR_0926 [cytosol] => H+ [cytosol] + LacCer pool [cytosol] + UDP [cytosol]. (No3), encoded by PIGV.
- 5.4616e-08 prot_Q92521 [extracellular] + pmet_HMR_0926 [cytosol] => H+ [cytosol] + LacCer pool [cytosol] + UDP [cytosol]. (No4), encoded by PIGB.
- 5.4616e-08 prot_Q8WZA1 [extracellular] + pmet_HMR_0926 [cytosol] => H+ [cytosol] + LacCer pool [cytosol] + UDP [cytosol]. (No5), encoded by POMGNT1.
- 5.4616e-08 prot_P15291 [extracellular] + pmet_HMR_0926 [cytosol] => H+ [cytosol] + LacCer pool [cytosol] + UDP [cytosol]. (No6), encoded by B4GALT1.
- 5.4616e-08 prot_Q9NYU1 [extracellular] + pmet_HMR_0926 [cytosol] => H+ [cytosol] + LacCer pool [cytosol] + UDP [cytosol]. (No7), encoded by UGGT2.
- 5.4616e-08 prot_Q7Z4T8 [extracellular] + pmet_HMR_0926 [cytosol] => H+ [cytosol] + LacCer pool [cytosol] + UDP [cytosol]. (No8), encoded by GALNTL5.
- 5.4616e-08 prot_Q86SF2 [extracellular] + pmet_HMR_0926 [cytosol] => H+ [cytosol] + LacCer pool [cytosol] + UDP [cytosol]. (No9), encoded by GALNT7.
- 5.4616e-08 prot_O60909 [extracellular] + pmet_HMR_0926 [cytosol] => H+ [cytosol] + LacCer pool [cytosol] + UDP [cytosol]. (No10), encoded by B4GALT2.
- 5.4616e-08 prot_Q9UNA3 [extracellular] + pmet_HMR_0926 [cytosol] => H+ [cytosol] + LacCer pool [cytosol] + UDP [cytosol]. (No11), encoded by A4GNT.
- 5.4616e-08 prot_Q9UBX8 [extracellular] + pmet_HMR_0926 [cytosol] => H+ [cytosol] + LacCer pool [cytosol] + UDP [cytosol]. (No12), encoded by B4GALT6.
- 5.4616e-08 prot_Q86VD9 [extracellular] + pmet_HMR_0926 [cytosol] => H+ [cytosol] + LacCer pool [cytosol] + UDP [cytosol]. (No13), encoded by PIGZ.
- 5.4616e-08 prot_Q9H1C3 [extracellular] + pmet_HMR_0926 [cytosol] => H+ [cytosol] + LacCer pool [cytosol] + UDP [cytosol]. (No14), encoded by GLT8D2.
- 7.716e-05 prot_O60513 [extracellular] + pmet_HMR_0926 [cytosol] => H+ [cytosol] + LacCer pool [cytosol] + UDP [cytosol]. (No15), encoded by B4GALT4.
- 5.4616e-08 prot_Q6ZNI0 [extracellular] + pmet_HMR_0926 [cytosol] => H+ [cytosol] + LacCer pool [cytosol] + UDP [cytosol]. (No16), encoded by GCNT7.
- 0.024172 prot_P46977 [extracellular] + pmet_HMR_0926 [cytosol] => H+ [cytosol] + LacCer pool [cytosol] + UDP [cytosol]. (No17), encoded by STT3A.
- 5.4616e-08 prot_Q9NYU2 [extracellular] + pmet_HMR_0926 [cytosol] => H+ [cytosol] + LacCer pool [cytosol] + UDP [cytosol]. (No18), encoded by UGGT1.
- 5.4616e-08 prot_Q6L9W6 [extracellular] + pmet_HMR_0926 [cytosol] => H+ [cytosol] + LacCer pool [cytosol] + UDP [cytosol]. (No19), encoded by B4GALNT3.
- 5.4616e-08 prot_Q9H3S5 [extracellular] + pmet_HMR_0926 [cytosol] => H+ [cytosol] + LacCer pool [cytosol] + UDP [cytosol]. (No20), encoded by PIGM.
- 0.00011201 prot_O15294 [extracellular] + pmet_HMR_0926 [cytosol] => H+ [cytosol] + LacCer pool [cytosol] + UDP [cytosol]. (No21), encoded by OGT.
- 5.4616e-08 prot_Q8N5D6 [extracellular] + pmet_HMR_0926 [cytosol] => H+ [cytosol] + LacCer pool [cytosol] + UDP [cytosol]. (No22), encoded by GBGT1.
- 5.4616e-08 prot_Q8NFL0 [extracellular] + pmet_HMR_0926 [cytosol] => H+ [cytosol] + LacCer pool [cytosol] + UDP [cytosol]. (No23), encoded by B3GNT7.
- 5.4616e-08 prot_O43286 [extracellular] + pmet_HMR_0926 [cytosol] => H+ [cytosol] + LacCer pool [cytosol] + UDP [cytosol]. (No24), encoded by B4GALT5.
- 5.4616e-08 prot_O60512 [extracellular] + pmet_HMR_0926 [cytosol] => H+ [cytosol] + LacCer pool [cytosol] + UDP [cytosol]. (No25), encoded by B4GALT3.
- 5.4616e-08 prot_O43825 [extracellular] + pmet_HMR_0926 [cytosol] => H+ [cytosol] + LacCer pool [cytosol] + UDP [cytosol]. (No26), encoded by B3GALT2.
- 5.4616e-08 prot_Q8NCR0 [extracellular] + pmet_HMR_0926 [cytosol] => H+ [cytosol] + LacCer pool [cytosol] + UDP [cytosol]. (No27), encoded by B3GALNT2.
- 0.0076523 prot_Q8NBL1 [extracellular] + pmet_HMR_0926 [cytosol] => H+ [cytosol] + LacCer pool [cytosol] + UDP [cytosol]. (No28), encoded by POGLUT1.
- 0.024172 prot_Q8TCJ2 [extracellular] + pmet_HMR_0926 [cytosol] => H+ [cytosol] + LacCer pool [cytosol] + UDP [cytosol]. (No29), encoded by STT3B.
- 5.4616e-08 prot_Q8NHY0 [extracellular] + pmet_HMR_0926 [cytosol] => H+ [cytosol] + LacCer pool [cytosol] + UDP [cytosol]. (No30), encoded by B4GALNT2.
- 1.3774e-06 prot_Q3V5L5 [extracellular] + pmet_HMR_0926 [cytosol] => H+ [cytosol] + LacCer pool [cytosol] + UDP [cytosol]. (No31), encoded by MGAT5B.
- 0.0015694 prot_Q9NY97 [extracellular] + pmet_HMR_0926 [cytosol] => H+ [cytosol] + LacCer pool [cytosol] + UDP [cytosol]. (No32), encoded by B3GNT2.
- 5.4616e-08 prot_Q9Y5Z6 [extracellular] + pmet_HMR_0926 [cytosol] => H+ [cytosol] + LacCer pool [cytosol] + UDP [cytosol]. (No33), encoded by B3GALT1.
- 5.4616e-08 prot_Q9Y231 [extracellular] + pmet_HMR_0926 [cytosol] => H+ [cytosol] + LacCer pool [cytosol] + UDP [cytosol]. (No34), encoded by FUT9.
- 5.4616e-08 prot_Q6P4F1 [extracellular] + pmet_HMR_0926 [cytosol] => H+ [cytosol] + LacCer pool [cytosol] + UDP [cytosol]. (No35), encoded by POFUT3.
- 5.4616e-08 prot_Q67FW5 [extracellular] + pmet_HMR_0926 [cytosol] => H+ [cytosol] + LacCer pool [cytosol] + UDP [cytosol]. (No36), encoded by QTGAL.
- 0.0015694 prot_Q9C0J1 [extracellular] + pmet_HMR_0926 [cytosol] => H+ [cytosol] + LacCer pool [cytosol] + UDP [cytosol]. (No37), encoded by B3GNT4.
- 5.4616e-08 prot_Q9BYG0 [extracellular] + pmet_HMR_0926 [cytosol] => H+ [cytosol] + LacCer pool [cytosol] + UDP [cytosol]. (No38), encoded by B3GNT5.
- 5.4616e-08 prot_Q7Z7M8 [extracellular] + pmet_HMR_0926 [cytosol] => H+ [cytosol] + LacCer pool [cytosol] + UDP [cytosol]. (No39), encoded by B3GNT8.
- 0.0015694 prot_Q9Y2A9 [extracellular] + pmet_HMR_0926 [cytosol] => H+ [cytosol] + LacCer pool [cytosol] + UDP [cytosol]. (No40), encoded by B3GNT3.
- 5.4616e-08 prot_Q11130 [extracellular] + pmet_HMR_0926 [cytosol] => H+ [cytosol] + LacCer pool [cytosol] + UDP [cytosol]. (No41), encoded by FUT7.
- 5.4616e-08 prot_Q76KP1 [extracellular] + pmet_HMR_0926 [cytosol] => H+ [cytosol] + LacCer pool [cytosol] + UDP [cytosol]. (No42), encoded by B4GALNT4.
- 5.4616e-08 prot_Q9Y2C3 [extracellular] + pmet_HMR_0926 [cytosol] => H+ [cytosol] + LacCer pool [cytosol] + UDP [cytosol]. (No43), encoded by B3GALT5.
- 5.4616e-08 prot_Q6Y288 [extracellular] + pmet_HMR_0926 [cytosol] => H+ [cytosol] + LacCer pool [cytosol] + UDP [cytosol]. (No44), encoded by B3GLCT.
- 5.4616e-08 prot_Q6GMV1 [extracellular] + pmet_HMR_0926 [cytosol] => H+ [cytosol] + LacCer pool [cytosol] + UDP [cytosol]. (No45), encoded by ENSG00000189366.
- 5.4616e-08 prot_P22083 [extracellular] + pmet_HMR_0926 [cytosol] => H+ [cytosol] + LacCer pool [cytosol] + UDP [cytosol]. (No46), encoded by FUT4.
- 5.4616e-08 prot_Q495W5 [extracellular] + pmet_HMR_0926 [cytosol] => H+ [cytosol] + LacCer pool [cytosol] + UDP [cytosol]. (No47), encoded by POFUT4.
- 3.9739 prot_Q6ZMB0 [extracellular] + pmet_HMR_0926 [cytosol] => H+ [cytosol] + LacCer pool [cytosol] + UDP [cytosol]. (No48), encoded by B3GNT6.
- 5.4616e-08 prot_Q7Z4J2 [extracellular] + pmet_HMR_0926 [cytosol] => H+ [cytosol] + LacCer pool [cytosol] + UDP [cytosol]. (No49), encoded by GLT6D1.
- 5.4616e-08 prot_A6NG13 [extracellular] + pmet_HMR_0926 [cytosol] => H+ [cytosol] + LacCer pool [cytosol] + UDP [cytosol]. (No50), encoded by MGAT4D.
- PAPS [Golgi apparatus] + psychosine [Golgi apparatus] + 0.0002572 prot_Q99999 [extracellular] => H+ [Golgi apparatus] + PAP [Golgi apparatus] + psychosine sulfate [Golgi apparatus]. Galactosylceramide Sulfotransferase (No1), encoded by GAL3ST1.
- PAPS [Golgi apparatus] + Galactosyl Glucosyl Ceramide [Golgi apparatus] + 0.0002572 prot_Q99999 [extracellular] => PAP [Golgi apparatus] + lactosylceramide sulfate [Golgi apparatus]. Galactosylceramide Sulfotransferase (No1), encoded by GAL3ST1.
- PAPS [cytosol] + psychosine [cytosol] + 0.0002572 prot_Q99999 [extracellular] => PAP [cytosol] + psychosine sulfate [cytosol]. (No1), encoded by GAL3ST1.
- PAP [cytosol] + psychosine sulfate [cytosol] + 0.0002572 prot_Q99999 [extracellular] => PAPS [cytosol] + psychosine [cytosol]. (reversible) (No1), encoded by GAL3ST1.
- 5.4616e-08 prot_Q6UX72 [extracellular] + pmet_HMR_0924 [cytosol] => digalactosylceramide [cytosol] + H+ [cytosol] + UDP [cytosol]. (No51), encoded by B3GNT9.
- 5.4616e-08 prot_C9J202 [extracellular] + pmet_HMR_0924 [cytosol] => digalactosylceramide [cytosol] + H+ [cytosol] + UDP [cytosol]. (No52), encoded by ALG1L2.
- 5.4616e-08 prot_Q6UX72 [extracellular] + pmet_HMR_0925 [Golgi apparatus] => digalactosylceramide [Golgi apparatus] + H+ [Golgi apparatus] + UDP [Golgi apparatus]. (No51), encoded by B3GNT9.
- 5.4616e-08 prot_C9J202 [extracellular] + pmet_HMR_0925 [Golgi apparatus] => digalactosylceramide [Golgi apparatus] + H+ [Golgi apparatus] + UDP [Golgi apparatus]. (No52), encoded by ALG1L2.
- 5.4616e-08 prot_Q6UX72 [extracellular] + pmet_HMR_0926 [cytosol] => H+ [cytosol] + LacCer pool [cytosol] + UDP [cytosol]. (No51), encoded by B3GNT9.
- 5.4616e-08 prot_C9J202 [extracellular] + pmet_HMR_0926 [cytosol] => H+ [cytosol] + LacCer pool [cytosol] + UDP [cytosol]. (No52), encoded by ALG1L2.

Subsystem: Glycosphingolipid metabolism